One subsystem of AGORA2 Enterococcus faecium UAA1007, a genome-scale metabolic model of Enterococcus faecium UAA1007, version 2.01: 20 reactions and 3 genes.

reaction | equation | compartment | EC | gene rule | PMID
isochorismate synthase | chorismate <-> Isochorismate | cytosol | 5.4.99.6 | - | -
2 succinyl 6 hydroxy 2 4 cyclohexadiene 1 carboxylate synthase | 2-Oxoglutarate + H+ + Isochorismate <-> 2-Succinyl-6-hydroxy-2,4-cyclohexadiene-1-carboxylate + CO2 + Pyruvate | cytosol | 4.2.99.20, 2.2.1.9 | - | -
O-succinylbenzoate-CoA synthase | 2-Succinyl-6-hydroxy-2,4-cyclohexadiene-1-carboxylate -> H2O + o-Succinylbenzoate | cytosol | 4.2.1.- | - | -
o-succinylbenzoate-CoA ligase | ATP + CoA + o-Succinylbenzoate -> AMP + Diphosphate + O-Succinylbenzoyl-CoA | cytosol | 6.2.1.26 | - | -
1,4-dihydroxy-2-naphthoyl-CoA synthase | H+ + O-Succinylbenzoyl-CoA -> 1,4-Dihydroxy-2-naphthoyl-CoA + H2O | cytosol | - | - | -
1,4-dihydroxy-2-naphthoyl-CoA hydrolase | 1,4-Dihydroxy-2-naphthoyl-CoA + H2O -> CoA + 1,4-Dihydroxy-2-naphthoate + H+ | cytosol | - | - | -
1,4-dihydroxy-2-naphthoate octaprenyltransferase | 1,4-Dihydroxy-2-naphthoate + all-trans-Octaprenyl diphosphate -> 2-Demethylmenaquinone 8 + CO2 + H+ + Diphosphate | cytosol | - | 1158545.3.453.peg | -
S-adenosylmethione:2-demthylmenaquinone methyltransferase (menaquinone 8) | 2-Demethylmenaquinone 8 + S-Adenosyl-L-methionine <-> S-Adenosyl-L-homocysteine + H+ + Menaquinone 8 | cytosol | - | - | -
S-adenosylmethione,2-demthylmenaquinone methyltransferase (menaquinone 7) | S-Adenosyl-L-homocysteine + Menaquinol 7 + NADP+ -> 2-Demethylmenaquinone 7 + S-Adenosyl-L-methionine + NADPH | cytosol | - | - | -
1,4-dihydroxy-2-naphthoate polyprenyltransferase | 2-Demethylmenaquinone 7 + CO2 + NADH + Diphosphate -> 1,4-Dihydroxy-2-naphthoate + all-trans-Heptaprenyl diphosphate + NAD+ | cytosol | 2.5.1.74 | - | -
1,4-dihydroxy-2-naphthoate octaprenyltransferase | 1,4-Dihydroxy-2-naphthoate + H+ + all-trans-Octaprenyl diphosphate -> 2-Demethylmenaquinol 8 + CO2 + Diphosphate | cytosol | 2.5.1.74 | - | -
S-adenosylmethione:2-demthylmenaquinole methyltransferase (menaquinone 8) | 2-Demethylmenaquinol 8 + S-Adenosyl-L-methionine -> S-Adenosyl-L-homocysteine + H+ + Menaquinol 8 | cytosol | 2.1.1.163 | - | -
3-Dimethylubiquinonol 3-methyltransferase | 2-Octaprenyl-3-methyl-5-hydroxy-6-methoxy-1,4-benzoquinol + S-Adenosyl-L-methionine -> S-Adenosyl-L-homocysteine + H+ + Ubiquinol-8 | cytosol | 2.1.1.64 | - | -
2-Octaprenyl-6-methoxy-benzoquinol methylase | 2-Octaprenyl-6-methoxy-1,4-benzoquinol + S-Adenosyl-L-methionine -> 2-Octaprenyl-3-methyl-6-methoxy- 1,4-benzoquinol + S-Adenosyl-L-homocysteine + H+ | cytosol | 2.1.1.201 | - | -
2-Octaprenyl-3-methyl-6-methoxy-1,4-benzoquinol hydroxylase (anaerobic) | 2-Octaprenyl-3-methyl-6-methoxy- 1,4-benzoquinol + 2 ATP + 3 H2O + NAD+ -> 2-Octaprenyl-3-methyl-5-hydroxy-6-methoxy-1,4-benzoquinol + 2 ADP + 3 H+ + NADH + 2 phosphate | cytosol | 1.14.13.- | - | -
naphthoate synthase | O-Succinylbenzoyl-CoA -> CoA + 1,4-Dihydroxy-2-naphthoate | cytosol | 4.1.3.36 | - | -
2-succinyl-5-enolpyruvyl-6-hydroxy-3-cyclohexene-1-carboxylic-acid synthase | 2-Oxoglutarate + H+ + Isochorismate -> 2-Succinyl-5-enolpyruvyl-6-hydroxy-3-cyclohexene-1-carboxylate + CO2 | cytosol | 2.2.1.9 | 1158545.3.1613.peg | -
2-octaprenyl-6-methoxyphenol hydroxylase (anaerobic) | 2-Octaprenyl-6-methoxyphenol + 2 ATP + 3 H2O + NAD+ -> 2-Octaprenyl-6-methoxy-1,4-benzoquinol + 2 ADP + 3 H+ + NADH + 2 phosphate | cytosol | 1.14.13.- | - | -
Octaprenyl-hydroxybenzoate decarboxylase | 3-Octaprenyl-4-hydroxybenzoate + H+ -> 2-Octaprenylphenol + CO2 | cytosol | 4.1.1.- | 1158545.3.407_6.peg | -
2-Octaprenylphenol hydroxylase (anaerobic) | 2-Octaprenylphenol + 2 ATP + 3 H2O + NAD+ -> 2-Octaprenyl-6-hydroxyphenol + 2 ADP + 3 H+ + NADH + 2 phosphate | cytosol | - | - | -

Genes: 1158545.3.453.peg, 1158545.3.407_6.peg, 1158545.3.1613.peg

Subsystem: Ubiquinone and other terpenoid-quinone biosynthesis